Fusarium_graminearum_carvefungi (JorgeAEP/JorgeEspejel_MasterThesis): Pantothenate and CoA biosynthesis
Organism: Fusarium graminearum
6 reactions and 5 genes.
The model file names no subsystems; reactions are grouped by the subsystem or pathway that their identifiers have in BiGG, VMH, KEGG or MetaCyc, so a group may be only a fragment of its pathway.

- 2 pyruvate + 2 H+ -> (S)-2-acetolactate + CO2 in the mitochondrion. pyruvate:pyruvate acetaldehydetransferase (decarboxylating) (2.2.1.6), encoded by XP_011316846.1. KEGG R00006.
- ATP(4-) + (R)-pantothenate -> (R)-4'-phosphonatopantothenate(3-) + ADP(3-) + H+ in the cytosol. ATP:pantothenate 4'-phosphotransferase (2.7.1.33), encoded by FGSG_08680. KEGG R02971.
- (R)-4'-phosphonatopantothenate(3-) + ATP(4-) + L-cysteine zwitterion -> N-[(R)-4-phosphonatopantothenoyl]-L-cysteinate(3-) + AMP(2-) + H+ + diphosphate(3-) in the cytosol. (R)-4'-phosphopantothenate:L-cysteine ligase (ATP-utilizing) (6.3.2.51), encoded by FGSG_08803. KEGG R04230.
- N-[(R)-4-phosphonatopantothenoyl]-L-cysteinate(3-) + H+ -> CO2 + D-pantetheine 4'-phosphate(2-) in the cytosol. N-[(R)-4'-Phosphopantothenoyl]-L-cysteine carboxy-lyase (4.1.1.36), encoded by XP_011321017.1. KEGG R03269.
- ATP(4-) + H+ + D-pantetheine 4'-phosphate(2-) -> 3'-dephospho-CoA(2-) + diphosphate(3-) in the cytosol. ATP:pantetheine-4'-phosphate adenylyltransferase (2.7.7.3), no gene assigned. KEGG R03035.
- ATP(4-) + 3'-dephospho-CoA(2-) -> ADP(3-) + coenzyme A(4-) + H+ in the cytosol. ATP:dephospho-CoA 3'-phosphotransferase (2.7.1.24), encoded by XP_011324128.1. KEGG R00130.